Bradyrhizobium japonicum USDA 110 SEED model (ModelSEED/ProjectNotebooks): D-gluconate and ketogluconates metabolism
Organism: Bradyrhizobium diazoefficiens USDA 110
4 reactions and 4 genes.

- NADP + L-Idonate <-> NADPH + H+ + 5-Dehydrogluconate in the cytosol. L-Idonate:NADP oxidoreductase (EC 1.1.1.128), encoded by peg.5278 or peg.6831.
- NAD + L-Idonate <-> NADH + H+ + 5-Dehydrogluconate in the cytosol. L-Idonate:NAD oxidoreductase (EC 1.1.1.264), encoded by peg.5278 or peg.6831.
- NADP + GLCN <-> NADPH + H+ + 5-Dehydrogluconate in the cytosol. D-Gluconate:NADP+ 5-oxidoreductase (EC 1.1.1.69), encoded by peg.5277.
- ATP + GLCN <-> ADP + 6-Phospho-D-gluconate in the cytosol. ATP:D-Gluconate 6-phosphotransferase (EC 2.7.1.12), encoded by peg.6762.

Genes: peg.5278, peg.6831, peg.5277, peg.6762